# Bacterial chemotaxis - Bacillus cereus FT9
KEGG pathway bcef02030
Organism: Bacillus cereus FT9 (Prokaryotes > Bacteria > Bacilli > Bacillus)
Genes are placed on KEGG's reference pathway by orthology. The organism may not use every step.
Class: Cellular Processes > Cell motility

## Interactions and regulation (reference wiring, genes placed by orthology)
  BcrFT9_00873 [cheA] activates BcrFT9_01395 [cheV] by phosphorylation.
  BcrFT9_00871 [cheR] activates and inhibits BcrFT9_00622 [mcp] group (BcrFT9_00622 [mcp], BcrFT9_04004 [mcp], BcrFT9_04028 [mcp], BcrFT9_04029 [mcp], BcrFT9_04056 [mcp], BcrFT9_00397 [mcp], BcrFT9_00413 [mcp], BcrFT9_00528 [mcp]) by methylation.
  BcrFT9_00622 [mcp] group activates BcrFT9_00873 [cheA].
  The complex of BcrFT9_01401 [fliN]/BcrFT9_01375 [fliN] + BcrFT9_01400 [fliM] + BcrFT9_01390 [fliG] acts indirectly on motA/BcrFT9_03574 [motA].
  D-Ribose activates BcrFT9_00610 [rbsB].

## Genes
  BcrFT9_00622: methyl-accepting chemotaxis protein [K03406]
  BcrFT9_04004: Methyl-accepting chemotaxis protein [K03406]
  BcrFT9_04028: methyl-accepting chemotaxis protein [K03406]
  BcrFT9_04029: methyl-accepting chemotaxis protein [K03406]
  BcrFT9_04056: methyl-accepting chemotaxis protein [K03406]
  BcrFT9_00397: methyl-accepting chemotaxis protein [K03406]
  BcrFT9_00413: methyl-accepting chemotaxis protein [K03406]
  BcrFT9_00528: methyl-accepting chemotaxis protein [K03406]
  BcrFT9_00610: Ribose ABC transport system, periplasmic ribose-binding protein RbsB [K10439]
  BcrFT9_00873: sensor histidine kinase/response regulator [K03407; EC 2.7.13.3]
  BcrFT9_01395: chemotaxis protein [K03415]
  BcrFT9_00871: Chemotaxis protein methyltransferase CheR [K00575; EC 2.1.1.80]
  BcrFT9_01390: Flagellar motor switch protein FliG [K02410]
  BcrFT9_01400: Flagellar motor switch protein FliM [K02416]
  BcrFT9_01401: Flagellar motor switch protein FliN [K02417]
  BcrFT9_01375: Flagellar motor switch protein FliN [K02417]
  motA (BcrFT9_01372): Chemotaxis protein MotA [K02556]
  BcrFT9_03574: Flagellar motor rotation protein MotA [K02556]
